AGORA2 Acinetobacter baumannii OIFC137: Tryptophan metabolism
Organism: Acinetobacter baumannii OIFC137
11 reactions and 21 genes.

1. Acetyl Coenzyme A C-Acetyltransferase, EC 2.3.1.9
   2 Acetyl-CoA <-> Acetoacetyl-CoA + CoA  (cytosol)
   Genes: (ACIN3137_RS14875 or ACIN3137_RS08500 or ACIN3137_RS19560 or ACIN3137_RS10300 or ACIN3137_RS14830) or (ACIN3137_RS06625 or ACIN3137_RS14875 or ACIN3137_RS08500 or ACIN3137_RS14830 or ACIN3137_RS19560 or ACIN3137_RS10300 or ACIN3137_RS09360 or ACIN3137_RS09555)

2. anthranilate synthase, EC 4.1.3.27
   chorismate + L-glutamine -> anthranilate + L-glutamate + H+ + Pyruvate  (cytosol)
   Genes: 903889.3.1518_2.peg or 903889.3.2990_1.peg

3. anthranilate phosphoribosyltransferase, EC 2.4.2.18
   anthranilate + 5-Phospho-alpha-D-ribose 1-diphosphate -> Diphosphate + N-(5-Phospho-D-ribosyl)anthranilate  (cytosol)
   Genes: 903889.3.1521_5.peg

4. phosphoribosylanthranilate isomerase, EC 5.3.1.24
   N-(5-Phospho-D-ribosyl)anthranilate <-> 1-(2-Carboxyphenylamino)-1-deoxy-D-ribulose 5-phosphate  (cytosol)
   Genes: 903889.3.2112_6.peg

5. indole-3-glycerol-phosphate synthase, EC 4.1.1.48
   1-(2-Carboxyphenylamino)-1-deoxy-D-ribulose 5-phosphate + H+ -> C-(3-Indolyl)-glycerol 3-phosphate + CO2 + H2O  (cytosol)
   Genes: 903889.3.1522_9.peg

6. tryptophan synthase (indoleglycerol phosphate), EC 4.2.1.20
   C-(3-Indolyl)-glycerol 3-phosphate + L-serine -> Glyceraldehyde 3-phosphate + H2O + L-tryptophan  (cytosol)
   Genes: 903889.3.2106_10.peg or 903889.3.2111_11.peg

7. (1S,2R)-1-C-(indol-3-yl)glycerol 3-phosphate, EC 4.2.1.20
   C-(3-Indolyl)-glycerol 3-phosphate <-> Glyceraldehyde 3-phosphate + Indole  (cytosol)
   Genes: ACIN3137_RS14980 and ACIN3137_RS14955

8. tryptophan synthase (indole), EC 4.2.1.122, 4.2.1.20
   Indole + L-serine -> H2O + L-tryptophan  (cytosol)
   Genes: ACIN3137_RS14980 and ACIN3137_RS14955

9. anthranilate synthase 2, EC 4.1.3.27
   chorismate + Ammonium -> anthranilate + H2O + H+ + Pyruvate  (cytosol)
   Genes: ACIN3137_RS12105 and ACIN3137_RS19405

10. N-Formyl-L-Kynurenine Amidohydrolase, EC 3.5.1.9
   N-formyl-L-kynurenine + H2O -> L-kynurenine + Formate + H+  (cytosol)
   Genes: ACIN3137_RS09895

11. 3-Hydroxy-L-Kynurenine Hydrolase, EC 3.7.1.3
   H2O + 3-hydroxy-L-kynurenine -> 3-hydroxyanthranilate + L-alanine  (cytosol)
   Genes: ACIN3137_RS09905

Genes: ACIN3137_RS14875, ACIN3137_RS08500, ACIN3137_RS19560, ACIN3137_RS10300, ACIN3137_RS14830, ACIN3137_RS06625, ACIN3137_RS09360, ACIN3137_RS09555, 903889.3.1521_5.peg, 903889.3.1518_2.peg, 903889.3.2990_1.peg, ACIN3137_RS12105, ACIN3137_RS19405, ACIN3137_RS09895, ACIN3137_RS09905, 903889.3.1522_9.peg, 903889.3.2112_6.peg, 903889.3.2106_10.peg, 903889.3.2111_11.peg, ACIN3137_RS14980, ACIN3137_RS14955